Reactions with no subsystem in Meiothermus taiwanensis (part 1 of 2)
Subsystem of 172827.0 (lanl/friendlyNets), a genome-scale metabolic model of Meiothermus taiwanensis. It holds 244 reactions and 192 genes.

1. FACOAL160(ISO) (rxn05250_c0), EC 6.2.1.3
   fa6 + ATP + CoA → AMP + fa6coa + PPi  (cytosol)
   Genes: WP_063843334.1 or WP_027888628.1 or WP_027888077.1 or WP_027886898.1 or WP_027888680.1

2. [Acyl-carrier-protein] acetyltransferase (rxn05457_c0)
   Myristoyl-ACP + CoA ⇌ Myristoyl-CoA + ACP  (cytosol)
   Genes: WP_027887011.1

3. stearyl-ACP:[acyl-carrier-protein] transferase (rxn05459_c0), EC 2.3.1.3
   Octodecanoyl-ACP + CoA + H+ ⇌ strcoa + ACP  (cytosol)
   Genes: WP_027887011.1

4. acyl-[acyl-carrier-protein] synthetase  (n-C16:1) (rxn08017_c0), EC 6.2.1.20
   ATP + ACP + hexadecenoate → Hexadecenoyl-ACP + PPi + AMP + 2 H+  (cytosol)
   Genes: WP_027887009.1

5. laurate-[acyl-carrier-protein] ligase (rxn08020_c0), EC 6.2.1.20
   ATP + ddca + ACP → PPi + AMP + H+ + Dodecanoyl-ACP  (cytosol)
   Genes: WP_027887009.1

6. glycerol-3-phosphate acyltransferase (C12:0) (rxn08546_c0), EC 2.3.1.15
   Glycerol-3-phosphate + Dodecanoyl-ACP → ACP + 1-dodecanoyl-sn-glycerol 3-phosphate  (cytosol)
   Genes: WP_027887009.1

7. acyl-[acyl-carrier-protein] synthetase  (n-C14:1) (rxn08015_c0), EC 6.2.1.20
   ATP + ACP + tetradecenoate → PPi + AMP + 2 H+ + Tetradecenoyl-ACP  (cytosol)
   Genes: WP_027887009.1

8. glycerol-3-phosphate acyltransferase (C14:1) (rxn08548_c0), EC 2.3.1.15
   Tetradecenoyl-ACP + 2 H+ + Glycerol-3-phosphate → ACP + 1-tetradec-7-enoyl-sn-glycerol 3-phosphate  (cytosol)
   Genes: WP_027887009.1

9. biomass (bio1)
   0.0311453 phosphatidylethanolamine dioctadecanoyl + 0.0311453 Phosphatidylglycerol dioctadecanoyl + 0.0250106 core oligosaccharide lipid A + 0.00280616 Ca2+ + 0.0311453 Stearoylcardiolipin (B. subtilis) + 0.00280616 Calomide + 0.00280616 Tetrahydrofolate + 0.00280616 Ubiquinone-8 + 0.00280616 Heme + 0.00280616 Fe2+ + 0.0250106 Peptidoglycan polymer (n subunits) + 0.00280616 Menaquinone 8 + 0.00280616 Riboflavin + 0.00280616 NAD + 0.00280616 Siroheme + 40.1102 ATP + 0.219088 L-Glutamate + 0.0908319 UTP + 0.00280616 FMN + 0.00280616 Spermidine + 0.00280616 CoA + 0.00280616 Sulfate + 0.427934 L-Alanine + DNA replication + 0.00280616 Mn2+ + 0.00280616 Zn2+ + 0.211073 L-Threonine + 0.00280616 10-Formyltetrahydrofolate + 0.00280616 Pyridoxal phosphate + 0.00280616 BIOT + 0.00280616 ACP + 0.246697 L-Arginine + 0.00280616 S-Adenosyl-L-methionine + 0.0157642 TTP + Protein biosynthesis + 0.135407 GTP + 0.375389 L-Leucine + 0.00280616 GSH + 0.00280616 Co2+ + 0.00280616 Cu2+ + 0.200831 L-Aspartate + 0.184355 L-Proline + 0.0841036 CTP + 0.00280616 2-Demethylmenaquinone 8 + 0.241799 L-Isoleucine + 0.219088 L-Glutamine + 0.00280616 NADP + 0.00280616 5-Methyltetrahydrofolate + 0.50987 Glycine + 0.154519 L-Phenylalanine + RNA transcription + 0.00280616 Putrescine + 0.0162769 dCTP + 0.200831 L-Asparagine + 0.127801 L-Methionine + 0.00280616 UDP-N-acetylglucosamine + 0.0157642 dATP + 0.00280616 Cl- + 0.352233 L-Valine + 0.0250106 Bactoprenyl diphosphate + 0.120677 L-Tyrosine + 0.0472019 L-Tryptophan + 0.0162769 dGTP + 0.00280616 fe3 + 0.0761465 L-Cysteine + 0.00280616 TPP + 0.0792636 L-Histidine + 35.5403 H2O + 0.00280616 FAD + 0.179456 L-Serine + 0.00280616 K+ + 0.285438 L-Lysine + 0.00280616 Mg → Biomass + 0.00280616 apo-ACP + 40 ADP + 40 H+ + 0.4846 PPi + 39.9972 Phosphate + 0.00280616 Dimethylbenzimidazole + 0.0250106 Peptidoglycan polymer (n-1 subunits) + 0.00280616 Cobinamide  (cytosol)

10. Peptidoglycan subunit synthesis (rxn10199_c0)
   Peptidoglycan polymer (n-1 subunits) + Undecaprenyl-diphospho-N-acetylmuramoyl--N-acetylglucosamine-L-ala-D-glu-meso-2-6-diaminopimeloyl-D-ala-D-ala ⇌ Peptidoglycan polymer (n subunits) + Bactoprenyl diphosphate  (cytosol)
   Genes: WP_027888745.1

11. O16 antigen polymerase (periplasm) (rxn09023_c0)
   (O16 antigen)x2 undecaprenyl diphosphate + O16 antigen undecaprenyl diphosphate ⇌ Bactoprenyl diphosphate + (O16 antigen)x3 undecaprenyl diphosphate  (cytosol)
   Genes: WP_223299770.1

12. O16 antigen polymerase (periplasm) (rxn09022_c0)
   2 O16 antigen undecaprenyl diphosphate ⇌ Bactoprenyl diphosphate + (O16 antigen)x2 undecaprenyl diphosphate  (cytosol)
   Genes: WP_223299770.1

13. Lysophospholipase L1 (2-acylglycerophosphotidate, n-C14:1) (periplasm) (rxn08798_c0), EC 3.1.1.5
   1-tetradec-7-enoyl-sn-glycerol 3-phosphate + H2O → tetradecenoate + 2 H+ + Glycerol-3-phosphate  (cytosol)
   Genes: WP_241768764.1

14. Lysophospholipase L2 (2-acylglycerophosphotidate, n-C12:0) (rxn08817_c0), EC 3.1.1.5
   2-dodecanoyl-sn-glycerol 3-phosphate + H2O ⇌ ddca + 2 H+ + Glycerol-3-phosphate  (cytosol)
   Genes: WP_241768764.1

15. Lysophospholipase L1 (2-acylglycerophosphotidate, n-C12:0) (periplasm) (rxn08796_c0), EC 3.1.1.5
   1-dodecanoyl-sn-glycerol 3-phosphate + H2O ⇌ H+ + Glycerol-3-phosphate + ddca  (cytosol)
   Genes: WP_241768764.1

16. Lysophospholipase L2 (2-acylglycerophosphotidate, n-C18:1) (rxn08823_c0), EC 3.1.1.5
   2-octadec-11-enoyl-sn-glycerol 3-phosphate + H2O ⇌ octadecenoate + 2 H+ + Glycerol-3-phosphate  (cytosol)
   Genes: WP_241768764.1

17. Lysophospholipase L1 (2-acylglycerophosphotidate, n-C18:1) (periplasm) (rxn08802_c0), EC 3.1.1.5
   1-octadec-11-enoyl-sn-glycerol 3-phosphate + H2O ⇌ 2 H+ + Glycerol-3-phosphate + octadecenoate  (cytosol)
   Genes: WP_241768764.1

18. Lysophospholipase L1 (2-acylglycerophosphotidate, n-C16:0) (periplasm) (rxn08799_c0), EC 3.1.1.5
   1-hexadecanoyl-sn-glycerol 3-phosphate + H2O ⇌ 2 H+ + Glycerol-3-phosphate + Palmitate  (cytosol)
   Genes: WP_241768764.1

19. Lysophospholipase L2 (2-acylglycerophosphotidate, n-C18:0) (rxn08822_c0), EC 3.1.1.5
   2-octadecanoyl-sn-glycerol 3-phosphate + H2O ⇌ ocdca + 2 H+ + Glycerol-3-phosphate  (cytosol)
   Genes: WP_241768764.1

20. Lysophospholipase L1 (2-acylglycerophosphotidate, n-C18:0) (periplasm) (rxn08801_c0), EC 3.1.1.5
   1-octadecanoyl-sn-glycerol 3-phosphate + H2O ⇌ H+ + Glycerol-3-phosphate + ocdca  (cytosol)
   Genes: WP_241768764.1

21. Lysophospholipase L2 (2-acylglycerophosphotidate, n-C16:1) (rxn08821_c0), EC 3.1.1.5
   2-hexadec-9-enoyl-sn-glycerol 3-phosphate + H2O ⇌ 2 H+ + Glycerol-3-phosphate + hexadecenoate  (cytosol)
   Genes: WP_241768764.1

22. glycerol-3-phosphate dehydrogenase (menaquinone-8) (rxn08557_c0), EC 1.1.99.5
   Glycerol-3-phosphate + Menaquinone 8 → Glycerone-phosphate + Menaquinol 8  (cytosol)
   Genes: WP_027886593.1

23. Glycerone phosphate phosphohydrolase (alkaline optimum) (rxn00743_c0), EC 3.1.3.1, 3.1.3.2
   H2O + Glycerone-phosphate → Glycerone + Phosphate  (cytosol)
   Genes: WP_063843376.1

24. Lysophospholipase L2 (2-acylglycerophosphotidate, n-C16:0) (rxn08820_c0), EC 3.1.1.5
   2-hexadecanoyl-sn-glycerol 3-phosphate + H2O ⇌ 2 H+ + Glycerol-3-phosphate + Palmitate  (cytosol)
   Genes: WP_241768764.1

25. Lysophospholipase L2 (2-acylglycerophosphotidate, n-C14:0) (rxn08818_c0), EC 3.1.1.5
   2-tetradecanoyl-sn-glycerol 3-phosphate + H2O ⇌ 2 H+ + Glycerol-3-phosphate + Myristic acid  (cytosol)
   Genes: WP_241768764.1

26. Glycerophosphodiester phosphodiesterase (Glycerophosphoserine) (rxn08668_c0), EC 3.1.4.46
   Glycerophosphoserine + H2O ⇌ L-Serine + H+ + Glycerol-3-phosphate  (cytosol)
   Genes: WP_027888177.1 or WP_027888917.1

27. Phosphatidylserine syntase (n-C18:0) (rxn09210_c0), EC 2.7.8.8
   L-Serine + CDP-1,2-dioctadecanoylglycerol → CMP + 2 H+ + phosphatidylserine dioctadecanoyl  (cytosol)

28. Phosphatidylserine decarboxylase (n-C18:0) (rxn09202_c0), EC 4.1.1.65
   phosphatidylserine dioctadecanoyl + 2 H+ → CO2 + phosphatidylethanolamine dioctadecanoyl  (cytosol)

29. glycerol-3-phosphate acyltransferase (C16:0) (rxn08549_c0), EC 2.3.1.15
   Palmitoyl-ACP + 2 H+ + Glycerol-3-phosphate → ACP + 1-hexadecanoyl-sn-glycerol 3-phosphate  (cytosol)
   Genes: WP_027887009.1

30. Lysophospholipase L1 (2-acylglycerophosphotidate, n-C16:1) (periplasm) (rxn08800_c0), EC 3.1.1.5
   1-hexadec-9-enoyl-sn-glycerol 3-phosphate + H2O ⇌ 2 H+ + Glycerol-3-phosphate + hexadecenoate  (cytosol)
   Genes: WP_241768764.1

31. Lysophospholipase L1 (2-acylglycerophosphotidate, n-C14:0) (periplasm) (rxn08797_c0), EC 3.1.1.5
   H2O + 1-tetradecanoyl-sn-glycerol 3-phosphate ⇌ H+ + Glycerol-3-phosphate + Myristic acid  (cytosol)
   Genes: WP_241768764.1

32. Phosphatidylglycerol synthase (n-C18:0) (rxn09113_c0), EC 2.7.8.5
   Glycerol-3-phosphate + CDP-1,2-dioctadecanoylglycerol → CMP + Phosphatidylglycerophosphate dioctadecanoyl  (cytosol)

33. phosphatidylglycerol phosphate phosphatase (n-C18:0) (rxn09106_c0), EC 3.1.3.27
   Phosphatidylglycerophosphate dioctadecanoyl + H2O → Phosphate + H+ + Phosphatidylglycerol dioctadecanoyl  (cytosol)

34. stearoyl-cardiolipin synthase (rxn10336_c0)
   2 Phosphatidylglycerol dioctadecanoyl → Glycerol + Stearoylcardiolipin (B. subtilis)  (cytosol)

35. Lysophospholipase L2 (2-acylglycerophosphoethanolamine, n-C14:0) (rxn08839_c0), EC 3.1.1.5
   2-Acyl-sn-glycero-3-phosphoethanolamine tetradecanoyl + H2O ⇌ Myristic acid + H+ + Glycerophosphoethanolamine  (cytosol)
   Genes: WP_241768764.1

36. Lysophospholipase L1 (2-acylglycerophosphoethanolamine, n-C16:1) (periplasm) (rxn08807_c0), EC 3.1.1.5
   1-Acyl-sn-glycero-3-phosphoethanolamine hexadec-9-enoyl + H2O ⇌ Glycerophosphoethanolamine + hexadecenoate + H+  (cytosol)
   Genes: WP_241768764.1

37. Lysophospholipase L2 (2-acylglycerophosphoethanolamine, n-C12:0) (rxn08838_c0), EC 3.1.1.5
   2-Acyl-sn-glycero-3-phosphoethanolamine dodecanoyl + H2O ⇌ H+ + Glycerophosphoethanolamine + ddca  (cytosol)
   Genes: WP_241768764.1

38. Lysophospholipase L1 (2-acylglycerophosphoethanolamine, n-C18:1) (periplasm) (rxn08809_c0), EC 3.1.1.5
   L-2-Lysophosphatidylethanolamine + H2O ⇌ H+ + Glycerophosphoethanolamine + octadecenoate  (cytosol)
   Genes: WP_241768764.1

39. Lysophospholipase L2 (2-acylglycerophosphoethanolamine, n-C16:0) (rxn08841_c0), EC 3.1.1.5
   2-Acyl-sn-glycero-3-phosphoethanolamine (n-C16:0) + H2O ⇌ Palmitate + H+ + Glycerophosphoethanolamine  (cytosol)
   Genes: WP_241768764.1

40. Lysophospholipase L1 (2-acylglycerophosphoglycerol, n-C16:0) (periplasm) (rxn08813_c0), EC 3.1.1.5
   1-Acyl-sn-glycero-3-phosphoglycerol hexadecanoyl + H2O ⇌ H+ + Palmitate + Glycerophosphoglycerol  (cytosol)
   Genes: WP_241768764.1

41. Lysophospholipase L2 (2-acylglycerophosphoglycerol, n-C16:0) (rxn08848_c0), EC 3.1.1.5
   H2O + 2-Acyl-sn-glycero-3-phosphoglycerol hexadecanoyl ⇌ H+ + Palmitate + Glycerophosphoglycerol  (cytosol)
   Genes: WP_241768764.1

42. Lysophospholipase L1 (2-acylglycerophosphoethanolamine, n-C16:0) (periplasm) (rxn08806_c0), EC 3.1.1.5
   1-Acyl-sn-glycero-3-phosphoethanolamine hexadecanoyl + H2O ⇌ H+ + Palmitate + Glycerophosphoethanolamine  (cytosol)
   Genes: WP_241768764.1

43. Lysophospholipase L2 (2-acylglycerophosphoethanolamine, n-C18:1) (rxn08844_c0), EC 3.1.1.5
   2-Acyl-sn-glycero-3-phosphoethanolamine octadec-11-enoyl + H2O ⇌ H+ + Glycerophosphoethanolamine + octadecenoate  (cytosol)
   Genes: WP_241768764.1

44. Lysophospholipase L2 (2-acylglycerophosphoethanolamine, n-C18:0) (rxn08843_c0), EC 3.1.1.5
   2-Acyl-sn-glycero-3-phosphoethanolamine (n-C18:0) + H2O ⇌ H+ + Glycerophosphoethanolamine + ocdca  (cytosol)
   Genes: WP_241768764.1

45. Lysophospholipase L1 (2-acylglycerophosphoethanolamine, n-C14:0) (periplasm) (rxn08804_c0), EC 3.1.1.5
   1-Acyl-sn-glycero-3-phosphoethanolamine tetradecanoyl + H2O ⇌ H+ + Glycerophosphoethanolamine + Myristic acid  (cytosol)
   Genes: WP_241768764.1

46. Lysophospholipase L1 (2-acylglycerophosphoethanolamine, n-C12:0) (periplasm) (rxn08803_c0), EC 3.1.1.5
   1-Acyl-sn-glycero-3-phosphoethanolamine dodecanoyl + H2O ⇌ H+ + Glycerophosphoethanolamine + ddca  (cytosol)
   Genes: WP_241768764.1

47. Lysophospholipase L1 (2-acylglycerophosphoethanolamine, n-C14:1) (periplasm) (rxn08805_c0), EC 3.1.1.5
   1-Acyl-sn-glycero-3-phosphoethanolamine tetradec-7-enoyl + H2O ⇌ H+ + Glycerophosphoethanolamine + tetradecenoate  (cytosol)
   Genes: WP_241768764.1

48. Lysophospholipase L2 (2-acylglycerophosphoethanolamine, n-C16:1) (rxn08842_c0), EC 3.1.1.5
   2-Acyl-sn-glycero-3-phosphoethanolamine hexadec-9-enoyl + H2O ⇌ H+ + Glycerophosphoethanolamine + hexadecenoate  (cytosol)
   Genes: WP_241768764.1

49. Lysophospholipase L1 (2-acylglycerophosphoglycerol, n-C16:1) (periplasm) (rxn08814_c0), EC 3.1.1.5
   1-Acyl-sn-glycero-3-phosphoglycerol hexadec-9-enoyl + H2O ⇌ H+ + Glycerophosphoglycerol + hexadecenoate  (cytosol)
   Genes: WP_241768764.1

50. Glycerophosphodiester phosphodiesterase (Glycerophosphoglycerol) (rxn08669_c0), EC 3.1.4.46
   Glycerophosphoglycerol + H2O → Glycerol + H+ + Glycerol-3-phosphate  (cytosol)
   Genes: WP_027888177.1 or WP_027888917.1

51. Lysophospholipase L2 (2-acylglycerophosphoglycerol, n-C12:0) (rxn08845_c0), EC 3.1.1.5
   2-Acyl-sn-glycero-3-phosphoglycerol dodecanoyl + H2O ⇌ H+ + ddca + Glycerophosphoglycerol  (cytosol)
   Genes: WP_241768764.1

52. Lysophospholipase L1 (2-acylglycerophosphoglycerol, n-C12:0) (periplasm) (rxn08810_c0), EC 3.1.1.5
   1-Acyl-sn-glycero-3-phosphoglycerol dodecanoyl + H2O ⇌ H+ + ddca + Glycerophosphoglycerol  (cytosol)
   Genes: WP_241768764.1

53. Lysophospholipase L1 (2-acylglycerophosphoglycerol, n-C18:0) (periplasm) (rxn08815_c0), EC 3.1.1.5
   1-Acyl-sn-glycero-3-phosphoglycerol octadecanoyl + H2O ⇌ H+ + ocdca + Glycerophosphoglycerol  (cytosol)
   Genes: WP_241768764.1

54. Lysophospholipase L2 (2-acylglycerophosphoglycerol, n-C18:0) (rxn08850_c0), EC 3.1.1.5
   2-Acyl-sn-glycero-3-phosphoglycerol octadecanoyl + H2O ⇌ H+ + ocdca + Glycerophosphoglycerol  (cytosol)
   Genes: WP_241768764.1

55. Lysophospholipase L1 (2-acylglycerophosphoglycerol, n-C14:1) (periplasm) (rxn08812_c0), EC 3.1.1.5
   1-Acyl-sn-glycero-3-phosphoglycerol tetradec-7-enoyl + H2O ⇌ H+ + Glycerophosphoglycerol + tetradecenoate  (cytosol)
   Genes: WP_241768764.1

56. Lysophospholipase L2 (2-acylglycerophosphoglycerol, n-C14:0) (rxn08846_c0), EC 3.1.1.5
   2-Acyl-sn-glycero-3-phosphoglycerol tetradecanoyl + H2O ⇌ H+ + Glycerophosphoglycerol + Myristic acid  (cytosol)
   Genes: WP_241768764.1

57. Lysophospholipase L2 (2-acylglycerophosphoglycerol, n-C18:1) (rxn08851_c0), EC 3.1.1.5
   2-Acyl-sn-glycero-3-phosphoglycerol octadec-11-enoyl + H2O ⇌ H+ + Glycerophosphoglycerol + octadecenoate  (cytosol)
   Genes: WP_241768764.1

58. Lysophospholipase L1 (2-acylglycerophosphoglycerol, n-C14:0) (periplasm) (rxn08811_c0), EC 3.1.1.5
   1-Acyl-sn-glycero-3-phosphoglycerol tetradecanoyl + H2O ⇌ H+ + Glycerophosphoglycerol + Myristic acid  (cytosol)
   Genes: WP_241768764.1

59. Lysophospholipase L1 (2-acylglycerophosphoglycerol, n-C18:1) (periplasm) (rxn08816_c0), EC 3.1.1.5
   1-Acyl-sn-glycero-3-phosphoglycerol octadec-11-enoyl + H2O ⇌ H+ + Glycerophosphoglycerol + octadecenoate  (cytosol)
   Genes: WP_241768764.1

60. Lysophospholipase L2 (2-acylglycerophosphoglycerol, n-C16:1) (rxn08849_c0), EC 3.1.1.5
   2-Acyl-sn-glycero-3-phosphoglycerol hexadec-9-enoyl + H2O ⇌ H+ + Glycerophosphoglycerol + hexadecenoate  (cytosol)
   Genes: WP_241768764.1

61. fatty-acid--CoA ligase (hexadecenoate), peroxisomal (rxn09450_c0)
   ATP + CoA + hexadecenoate → Hexadecenoyl-CoA + PPi + AMP  (cytosol)
   Genes: WP_063843334.1 or WP_027888628.1 or WP_027888077.1 or WP_027886898.1 or WP_027888680.1

62. fatty-acid--CoA ligase (octadecenoate) (rxn09448_c0)
   ATP + CoA + octadecenoate → Octadecenoyl-CoA + PPi + AMP  (cytosol)
   Genes: WP_063843334.1 or WP_027888628.1 or WP_027888077.1 or WP_027886898.1 or WP_027888680.1

63. DNA replication (rxn13783_c0)
   → DNA replication  (cytosol)
   Genes: WP_027886703.1 or ((WP_027886918.1 or WP_027887249.1) and WP_027888184.1 and (WP_223299678.1 or WP_027887390.1) and WP_027887149.1 and WP_027886614.1 and WP_027886649.1 and WP_027887526.1 and WP_027888455.1 and WP_027877728.1 and WP_027888185.1 and (WP_223299667.1 or WP_223299674.1) and WP_036196817.1)

64. aminopeptidase (rxn12637_c0), EC 3.4.13.18
   gly-asp-L + H2O ⇌ Glycine + L-Aspartate  (cytosol)
   Genes: WP_043982426.1 or WP_027888957.1 or WP_063843351.1

65. Gly-Phe aminopeptidase (rxn12846_c0), EC 3.4.11.2
   Gly-Phe + H2O ⇌ L-Phenylalanine + Glycine  (cytosol)
   Genes: WP_043982426.1 or WP_027888957.1 or WP_063843351.1

66. aminopeptidase (rxn12641_c0), EC 3.4.13.18
   H2O + L-alanylglycine ⇌ Glycine + L-Alanine  (cytosol)
   Genes: WP_043982426.1 or WP_027888957.1 or WP_063843351.1

67. Gly-Try aminopeptidase (rxn12847_c0), EC 3.4.11.2
   Gly-Tyr + H2O ⇌ L-Tyrosine + Glycine  (cytosol)
   Genes: WP_043982426.1 or WP_027888957.1 or WP_063843351.1

68. aminopeptidase (rxn12646_c0), EC 3.4.13.18
   Gly-Gln + H2O ⇌ Glycine + L-Glutamine  (cytosol)
   Genes: WP_043982426.1 or WP_027888957.1 or WP_063843351.1

69. Gly-Cys aminopeptidase (rxn12844_c0), EC 3.4.11.2
   Gly-Cys + H2O ⇌ Glycine + L-Cysteine  (cytosol)
   Genes: WP_043982426.1 or WP_027888957.1 or WP_063843351.1

70. methionyl aminopeptidase (rxn12634_c0)
   gly-glu-L + H2O ⇌ L-Glutamate + Glycine  (cytosol)
   Genes: WP_043982426.1 or WP_027888957.1 or WP_063843351.1

71. 10-Formyltetrahydrofolate:L-glutamate ligase (ADP-forming) (rxn01210_c0), EC 6.3.2.12, 6.3.2.17
   10-Formyltetrahydrofolate + ATP + L-Glutamate → 10-Formyl-THF-L-glutamate + ADP + Phosphate + H+  (cytosol)
   Genes: (WP_043981917.1 or WP_027888904.1) and (WP_043981917.1 or WP_027888904.1)

72. methionyl aminopeptidase (rxn12640_c0)
   H2O + ala-L-glu-L ⇌ L-Glutamate + L-Alanine  (cytosol)
   Genes: WP_043982426.1 or WP_027888957.1 or WP_063843351.1

73. gamma-glutamyltranspeptidase family protein (rxn02792_c0), EC 2.3.2.2
   L-Glutamate + H+ + L-3-Cyanoalanine → gamma-Glutamyl-3-aminopropiononitrile + H2O + CO2  (cytosol)
   Genes: WP_027888271.1

74. methionyl aminopeptidase (rxn12644_c0)
   H2O + ala-L-Thr-L ⇌ L-Threonine + L-Alanine  (cytosol)
   Genes: WP_043982426.1 or WP_027888957.1 or WP_063843351.1

75. aminopeptidase (rxn12639_c0), EC 3.4.13.18
   Ala-Gln + H2O ⇌ L-Alanine + L-Glutamine  (cytosol)
   Genes: WP_043982426.1 or WP_027888957.1 or WP_063843351.1

76. aminopeptidase (rxn12633_c0), EC 3.4.13.18
   H2O + ala-L-asp-L ⇌ L-Alanine + L-Aspartate  (cytosol)
   Genes: WP_043982426.1 or WP_027888957.1 or WP_063843351.1

77. aminopeptidase (rxn12642_c0), EC 3.4.13.18
   Ala-His + H2O ⇌ L-Alanine + L-Histidine  (cytosol)
   Genes: WP_043982426.1 or WP_027888957.1 or WP_063843351.1

78. methionyl aminopeptidase (rxn12636_c0)
   met-L-ala-L + H2O + H+ ⇌ L-Alanine + L-Methionine  (cytosol)
   Genes: WP_043982426.1 or WP_027888957.1 or WP_063843351.1

79. aminopeptidase (rxn12635_c0), EC 3.4.13.18
   H2O + Gly-Met ⇌ Glycine + L-Methionine  (cytosol)
   Genes: WP_043982426.1 or WP_027888957.1 or WP_063843351.1

80. Gly-Leu aminopeptidase (rxn12845_c0), EC 3.4.11.2
   Gly-Leu + H2O ⇌ Glycine + L-Leucine  (cytosol)
   Genes: WP_043982426.1 or WP_027888957.1 or WP_063843351.1

81. methionyl aminopeptidase (rxn12645_c0)
   H2O + gly-asn-L ⇌ Glycine + L-Asparagine  (cytosol)
   Genes: WP_043982426.1 or WP_027888957.1 or WP_063843351.1

82. O-Succinyl-L-homoserine succinate-lyase (adding cysteine) (rxn01816_c0), EC 2.5.1.48
   Cystathionine + Succinate + H+ ⇌ L-Cysteine + O-Succinyl-L-homoserine  (cytosol)
   Genes: WP_027888892.1

83. 1-tetradecanoyl-sn-glycerol 3-phosphate O-acyltransferase (n-C14:0) (rxn08084_c0), EC 2.3.1.51
   1-tetradecanoyl-sn-glycerol 3-phosphate + H+ + Myristoyl-ACP → 1,2-ditetradecanoyl-sn-glycerol 3-phosphate + ACP  (cytosol)
   Genes: WP_027886650.1

84. CDP-diacylglycerol synthetase (n-C14:0) (rxn08307_c0), EC 2.7.7.41
   CTP + 1,2-ditetradecanoyl-sn-glycerol 3-phosphate → CDP-1,2-ditetradecanoylglycerol + PPi + H+  (cytosol)
   Genes: WP_027888764.1

85. diacylglycerol kinase (n-C14:1) (rxn08296_c0), EC 2.7.1.107
   1,2-Diacyl-sn-glycerol ditetradec-7-enoyl + ATP → 1,2-ditetradec-7-enoyl-sn-glycerol 3-phosphate + ADP  (cytosol)
   Genes: WP_027887625.1

86. CDP-diacylglycerol synthetase (n-C14:1) (rxn08308_c0), EC 2.7.7.41
   CTP + 1,2-ditetradec-7-enoyl-sn-glycerol 3-phosphate → CDP-1,2-ditetradec-7-enoylglycerol + PPi + H+  (cytosol)
   Genes: WP_027888764.1

87. anteisoheptadecanoyl-Diacylglycerol kinase (rxn10254_c0), EC 2.7.1.107
   1,2-Dianteisoheptadecanoyl-sn-glycerol + ATP ⇌ 1,2-dianteisoheptadecanoyl-sn-glycerol 3-phosphate + ADP  (cytosol)
   Genes: WP_027887625.1

88. anteisoheptadecanoyl-phosphatidate cytidylyltransferase (rxn10221_c0), EC 2.7.7.41
   CTP + 1,2-dianteisoheptadecanoyl-sn-glycerol 3-phosphate → CDP-1,2-dianteisoheptadecanoylglycerol + PPi + H+  (cytosol)
   Genes: WP_027888764.1

89. 6-methyl-trans-oct-2-enoyl-ACP:NAD+ oxidoreductase (A-specific) (rxn05434_c0), EC 1.3.1.0
   6-methyl-trans-oct-2-enoyl-ACP + NADH + H+ → 6-methyl-octanoyl-ACP + NAD  (cytosol)
   Genes: WP_027888494.1

90. 5-methyl-3-hydroxy-hexanoyl-ACP hydro-lyase (rxn05386_c0), EC 4.2.1.0
   5-methyl-3-hydroxy-hexanoyl-ACP ⇌ 5-methyl-trans-hex-2-enoyl-ACP + H2O  (cytosol)
   Genes: WP_027887044.1

91. 5-methyl-trans-hex-2-enoyl-ACP:NAD+ oxidoreductase (A-specific) (rxn05439_c0), EC 1.3.1.0
   NADH + H+ + 5-methyl-trans-hex-2-enoyl-ACP → 5-methyl-hexanoyl-ACP + NAD  (cytosol)
   Genes: WP_027888494.1

92. O3-acetyl-L-serine:thiosulfate 2-amino-2-carboxyethyltransferase (reducing, L-cysteine-forming) (rxn05733_c0), EC 2.5.1.47, 2.5.1.49
   H2S2O3 + trdrd + O-Acetyl-L-serine → Acetate + Sulfite + trdox + H+ + L-Cysteine  (cytosol)
   Genes: WP_027886677.1

93. sulphite reductase (rxn05902_c0), EC 1.8.7.1
   3 Oxidizedferredoxin + 3 H2O + H2S ⇌ 3 Reducedferredoxin + 6 H+ + Sulfite  (cytosol)
   Genes: WP_027886386.1

94. Ferredoxin:NADP+ oxidoreductase (rxn05937_c0), EC 1.18.1.2
   NADP + H+ + Reducedferredoxin ⇌ NADPH + Oxidizedferredoxin  (cytosol)
   Genes: WP_027888169.1

95. 7-methyl-3-hydroxy-octanoyl-ACP hydro-lyase (rxn05390_c0), EC 4.2.1.0
   7-methyl-3-hydroxy-octanoyl-ACP ⇌ H2O + 7-methyl-trans-oct-2-enoyl-ACP  (cytosol)
   Genes: WP_027887044.1

96. 7-methyl-trans-oct-2-enoyl-ACP:NAD+ oxidoreductase (A-specific) (rxn05440_c0), EC 1.3.1.0
   NADH + 7-methyl-trans-oct-2-enoyl-ACP + H+ → NAD + 7-methyl-octanoyl-ACP  (cytosol)
   Genes: WP_027888494.1

97. 12-methyl-trans-tetra-dec-2-enoyl-ACP:NAD+ oxidoreductase (A-specific) (rxn05437_c0), EC 1.3.1.0
   12-methyl-trans-tetra-dec-2-enoyl-ACP + NADH + H+ → 12-methyl-tetra-decanoyl-ACP + NAD  (cytosol)
   Genes: WP_027888494.1

98. dihydroorotic acid (menaquinone-8) (rxn08336_c0), EC 1.3.3.1
   S-Dihydroorotate + Menaquinone 8 → Orotate + Menaquinol 8  (cytosol)
   Genes: WP_241768759.1

99. ATP:L-selenomethione S-adenosyltransferase (rxn03264_c0), EC 2.5.1.6
   Selenomethionine + H2O + ATP → Se-Adenosylselenomethionine + Phosphate + PPi + H+  (cytosol)
   Genes: WP_027886447.1

100. palmitoyl-lipoteichoic acid synthesis (n=24), linked, N-acetylglucosamine substituted (rxn10307_c0), EC 2.7.8.-
   Palmitoyllipoteichoic acid (n=24), linked, unsubstituted + 24 UDP-N-acetylglucosamine ⇌ Palmitoyllipoteichoic acid (n=24), linked, N-acetyl-D-glucosamine + 24 UDP  (cytosol)
   Genes: WP_223299767.1 or WP_027887531.1

101. methionyl aminopeptidase (rxn12638_c0)
   gly-pro-L + H2O → L-Proline + Glycine  (cytosol)
   Genes: WP_043982426.1 or WP_027888957.1 or WP_063843351.1

102. proline oxidase (rxn13741_c0), EC 1.5.1.2
   L-Proline + Ubiquinone-8 → H+ + 1-Pyrroline-5-carboxylate + Ubiquinol-8  (cytosol)
   Genes: WP_027886445.1

103. FACOAL150(anteiso) (rxn05248_c0), EC 6.2.1.3
   fa4 + ATP + CoA → fa4coa + PPi + AMP  (cytosol)
   Genes: WP_063843334.1 or WP_027888628.1 or WP_027888077.1 or WP_027886898.1 or WP_027888680.1

104. N-Acetyl-D-glucosamine(anhydrous)N-Acetylmuramyl-tetrapeptide beta -1,4-N-acetylglucosaminidase (rxn08078_c0)
   N-Acetyl-D-glucosamine(anhydrous)N-Acetylmuramyl-tetrapeptide + H2O ⇌ N-Acetyl-D-glucosamine + 1,6-anhydrous-N-Acetylmuramyl-tetrapeptide  (cytosol)
   Genes: WP_027886976.1

105. isopentadecanoyl-Diacylglycerol kinase (rxn10256_c0), EC 2.7.1.107
   1,2-Diisopentadecanoyl-sn-glycerol + ATP ⇌ 1,2-diisopentadecanoyl-sn-glycerol 3-phosphate + ADP  (cytosol)
   Genes: WP_027887625.1

106. isopentadecanoyl-phosphatidate cytidylyltransferase (rxn10223_c0), EC 2.7.7.41
   CTP + 1,2-diisopentadecanoyl-sn-glycerol 3-phosphate → CDP-1,2-diisopentadecanoylglycerol + PPi + H+  (cytosol)
   Genes: WP_027888764.1

107. anteisopentadecanoyl-lipoteichoic acid synthesis (n=24), linked, N-acetylglucosamine substituted (rxn10314_c0), EC 2.7.8.-
   Anteisopentadecanoyllipoteichoic acid (n=24), linked, unsubstituted + 24 UDP-N-acetylglucosamine ⇌ Anteisopentadecanoyllipoteichoic acid (n=24), linked, N-acetyl-D-glucosamine + 24 UDP  (cytosol)
   Genes: WP_223299767.1 or WP_027887531.1

108. 8-methyl-trans-dec-2-enoyl-ACP:NAD+ oxidoreductase (A-specific) (rxn05435_c0), EC 1.3.1.0
   8-methyl-trans-dec-2-enoyl-ACP + NADH + H+ → 8-methyl-decanoyl-ACP + NAD  (cytosol)
   Genes: WP_027888494.1

109. diacylglycerol kinase (n-C18:1) (rxn08300_c0), EC 2.7.1.107
   1,2-Diacyl-sn-glycerol dioctadec-11-enoyl + ATP ⇌ 1,2-dioctadec-11-enoyl-sn-glycerol 3-phosphate + ADP  (cytosol)
   Genes: WP_027887625.1

110. CDP-diacylglycerol synthetase (n-C18:1) (rxn08312_c0), EC 2.7.7.41
   CTP + 1,2-dioctadec-11-enoyl-sn-glycerol 3-phosphate → CDP-1,2-dioctadec-11-enoylglycerol + PPi + H+  (cytosol)
   Genes: WP_027888764.1

111. diacylglycerol kinase (n-C16:0) (rxn08297_c0), EC 2.7.1.107
   1,2-Diacyl-sn-glycerol dihexadecanoyl + ATP → 1,2-dihexadecanoyl-sn-glycerol 3-phosphate + ADP  (cytosol)
   Genes: WP_027887625.1

112. CDP-diacylglycerol synthetase (n-C16:0) (rxn08309_c0), EC 2.7.7.41
   CTP + 1,2-dihexadecanoyl-sn-glycerol 3-phosphate → CDP-1,2-dihexadecanoylglycerol + PPi + H+  (cytosol)
   Genes: WP_027888764.1

113. 14-methyl-trans-pentadec-2-enoyl-ACP:NAD+ oxidoreductase (A-specific) (rxn05450_c0), EC 1.3.1.0
   14-methyl-trans-pentadec-2-enoyl-ACP + NADH + H+ → 14-methyl-pentadecanoyl-ACP + NAD  (cytosol)
   Genes: WP_027888494.1

114. 13-methyl-trans-tetra-dec-2-enoyl-ACP:NAD+ oxidoreductase (A-specific) (rxn05443_c0), EC 1.3.1.0
   13-methyl-trans-tetra-dec-2-enoyl-ACP + NADH + H+ → 13-methyl-tetra-decanoyl-ACP + NAD  (cytosol)
   Genes: WP_027888494.1

115. Undecaprenyl-diphospho-N-acetylmuramoyl-(N-acetylglucosamine)- (rxn03406_c0), EC 6.3.1.2
   Undecaprenyl-diphospho-N-acetylmuramoyl-(N-acetylglucosamine)-L-alanyl-D-glutamyl-L-lysyl-D-alanyl-D-alanine + ATP + NH3 → Undecaprenyl-diphospho-N-acetylmuramoyl-(N-acetylglucosamine)-L-alanyl-D-glutaminyl-L-lysyl-D-alanyl-D-alanine + ADP + Phosphate + H+  (cytosol)
   Genes: WP_027886454.1

116. AMP,sulfite:thioredoxin-disulfide oxidoreductase(adenosine-5'-phosphosulfate-forming) (rxn05256_c0), EC 1.8.4.10
   APS + trdrd → AMP + H+ + Sulfite + trdox  (cytosol)
   Genes: WP_027886382.1